One subsystem of Generated from BioCyc Pathway/Genome Database (bernardnguyen/RetSynth), a genome-scale metabolic model of an organism or community that the file does not name: 16 reactions and 2 genes.

reaction | equation | compartment | EC | gene rule | PMID
RXN-9559 | norfuraneol + formaldehyde -> 4-hydroxy-5-methyl-2-methylene-3(2H)-furanone + H2O | CCO-CYTOSOL | - | - | -
RXN-9563-CPD-10198/NAD//CPD-10205/NADH/PROTON.37. | 4-hydroxy-5-methyl-2-methylene-3(2H)-furanone + NADH + H+ -> 4-hydroxy-2,5-dimethyl-3(2H)-furanone + NAD+ | CCO-CYTOSOL | 1.3.1.105 | G-10748 | -
RXN-9571 | H+ + 4-hydroxy-2,5-dimethyl-3(2H)-furanone -> furaneol (enol form) | CCO-CYTOSOL | - | - | -
RXN-9574 | furaneol (enol form) + S-adenosyl-L-methionine -> H+ + methoxyfuraneol (enol form) + S-adenosyl-L-homocysteine | CCO-CYTOSOL | 2.1.1.- | G-10750 | -
RXN-9575 | methoxyfuraneol (enol form) -> H+ + methoxyfuraneol (keto form) | CCO-CYTOSOL | - | - | -
RXN-9577-CPD-10198/ALPHA-GLUCOSE/PROTON//CPD-10216/WATER.48. | 4-hydroxy-2,5-dimethyl-3(2H)-furanone + alpha-D-glucopyranose + H+ -> furaneol glucopyranoside + H2O | CCO-CYTOSOL | 2.4.1.- | - | -
RXN-16210 | furaneol glucopyranoside + malonyl-CoA -> malonyl-furaneol glucopyranoside + CoA | CCO-CYTOSOL | 2.3.1.- | - | -
RXN-9577-CPD-10198/GLC/PROTON//CPD-10216/WATER.38. | 4-hydroxy-2,5-dimethyl-3(2H)-furanone + beta-D-glucopyranose + H+ -> furaneol glucopyranoside + H2O | CCO-CYTOSOL | 2.4.1.- | - | -
RXN-9577 | 4-hydroxy-2,5-dimethyl-3(2H)-furanone + D-glucopyranose + H+ -> furaneol glucopyranoside + H2O | CCO-CYTOSOL | 2.4.1.- | - | -
RXN-9563-CPD-10198/NADP//CPD-10205/NADPH/PROTON.39. | 4-hydroxy-5-methyl-2-methylene-3(2H)-furanone + NADPH + H+ -> 4-hydroxy-2,5-dimethyl-3(2H)-furanone + NADP+ | CCO-CYTOSOL | 1.3.1.105 | G-10748 | -
RXN-9562 | norfuraneol + butan-1-al -> (2E)-2-butylidene-4-hydroxy-5-methyl-3(2H)-furanone + H2O | CCO-CYTOSOL | - | - | -
RXN-9565 | (2E)-2-butylidene-4-hydroxy-5-methyl-3(2H)-furanone + NADPH + H+ -> 2-butyl-4-hydroxy-5-methyl-3(2H)-furanone + NADP+ | CCO-CYTOSOL | 1.3.1.- | G-10748 | -
RXN-9561 | norfuraneol + 1-propanal -> (2E)-4-hydroxy-5-methyl-2-propylidene-3(2H)-furanone + H2O | CCO-CYTOSOL | - | - | -
RXN-9567 | (2E)-4-hydroxy-5-methyl-2-propylidene-3(2H)-furanone + NADPH + H+ -> 4-hydroxy-5-methyl-2-propyl-3(2H)-furanone + NADP+ | CCO-CYTOSOL | 1.3.1.- | G-10748 | -
RXN-9560 | norfuraneol + acetaldehyde -> (2E)-2-ethylidene-4-hydroxy-5-methyl-3(2H)-furanone + H2O | CCO-CYTOSOL | - | - | -
RXN-9564 | (2E)-2-ethylidene-4-hydroxy-5-methyl-3(2H)-furanone + NADPH + H+ -> homofuraneol + NADP+ | CCO-CYTOSOL | 1.3.1.- | G-10748 | -

Genes: G-10748, G-10750

Subsystem: furaneol and mesifurane biosynthesis